# Metabolic pathways - Mycoplasmopsis synoviae 53 (part 2 of 2)
KEGG pathway msy01100
Organism: Mycoplasmopsis synoviae 53 (Prokaryotes > Bacteria > Mycoplasmatota > Mycoplasmopsis)
The steps and any description are KEGG's general ones. This genome's genes are matched to them by orthology.

## Further reactions
* 2-Oxoglutarate <=> Succinyl-CoA. 2-Oxoglutarate + CoA + NAD+ <=> Succinyl-CoA + CO2 + NADH + H+ (R08549, EC 1.2.1.105). Catalysed by dihydrolipoyl dehydrogenase: pdhD.
* (3S)-Citramalyl-CoA <=> Itaconyl-CoA. (3S)-Citramalyl-CoA <=> Itaconyl-CoA + H2O (R02491, EC 4.2.1.56). Catalysed by itaconyl-CoA hydratase: MS53_0536.
* (S)-Methylmalonate semialdehyde <=> Methylmalonate. (S)-Methylmalonate semialdehyde + NAD+ + H2O <=> Methylmalonate + NADH + H+ (R03869, EC 1.2.1.3). Catalysed by aldehyde dehydrogenase (NAD+): aldA.
* Itaconate <=> Itaconyl-CoA. Succinyl-CoA + Itaconate <=> Succinate + Itaconyl-CoA (R02407, EC 2.8.3.-). Catalysed by itaconate CoA-transferase: MS53_0537.
* GDP <=> GTP. GTP + Pyruvate <=> GDP + Phosphoenolpyruvate (R00430, EC 2.7.1.40). Catalysed by pyruvate kinase: pyk.
* Guanine <=> GMP. GMP + Diphosphate <=> Guanine + 5-Phospho-alpha-D-ribose 1-diphosphate (R01229, EC 2.4.2.8). Catalysed by hypoxanthine phosphoribosyltransferase: hpt (MS53_0381).
* Xanthine <=> Xanthosine 5'-phosphate. Xanthosine 5'-phosphate + Diphosphate <=> Xanthine + 5-Phospho-alpha-D-ribose 1-diphosphate (R02142, EC 2.4.2.8). Catalysed by hypoxanthine phosphoribosyltransferase: hpt.
* Xanthosine <=> Xanthine. Xanthosine + Orthophosphate <=> Xanthine + alpha-D-Ribose 1-phosphate (R02297, EC 2.4.2.1). Catalysed by purine-nucleoside phosphorylase: deoD.
* Deoxyguanosine <=> Guanine. Deoxyguanosine + Orthophosphate <=> Guanine + 2-Deoxy-D-ribose 1-phosphate (R01969, EC 2.4.2.1). Catalysed by purine-nucleoside phosphorylase: deoD.
* Dihydrofolate <=> Folate. Dihydrofolate + NAD+ <=> Folate + NADH + H+ (R02235, EC 1.5.1.3). Catalysed by dihydrofolate reductase: folA.
* Folate <=> Tetrahydrofolate. Tetrahydrofolate + 2 NAD+ <=> Folate + 2 NADH + 2 H+ (R00937, EC 1.5.1.3). Catalysed by dihydrofolate reductase: folA.
* Tetrahydrofolate <=> 10-Formyltetrahydrofolate. L-Methionyl-tRNA + 10-Formyltetrahydrofolate <=> Tetrahydrofolate + N-Formylmethionyl-tRNA (R03940, EC 2.1.2.9). Catalysed by methionyl-tRNA formyltransferase: fmt (MS53_0524).
* Folate <=> Tetrahydrofolate. Tetrahydrofolate + 2 NADP+ <=> Folate + 2 NADPH + 2 H+ (R00940, EC 1.5.1.3). Catalysed by dihydrofolate reductase: folA.
* Dihydrofolate <=> Folate. Dihydrofolate + NADP+ <=> Folate + NADPH + H+ (R02236, EC 1.5.1.3). Catalysed by dihydrofolate reductase: folA.
* Adenosine <=> Adenine. Adenosine + Orthophosphate <=> Adenine + alpha-D-Ribose 1-phosphate (R01561, EC 2.4.2.1). Catalysed by purine-nucleoside phosphorylase: deoD.
* AMP <=> Adenine. AMP + Diphosphate <=> Adenine + 5-Phospho-alpha-D-ribose 1-diphosphate (R00190, EC 2.4.2.7). Catalysed by adenine phosphoribosyltransferase: apt (MS53_0687).
* dATP <=> dADP. dATP + Pyruvate <=> dADP + Phosphoenolpyruvate (R01138, EC 2.7.1.40). Catalysed by pyruvate kinase: pyk.
* dADP <=> dAMP. ATP + dAMP <=> ADP + dADP (R01547, EC 2.7.4.3). Catalysed by adenylate kinase: adk.
* Deoxyadenosine <=> Adenine. Deoxyadenosine + Orthophosphate <=> Adenine + 2-Deoxy-D-ribose 1-phosphate (R02557, EC 2.4.2.1). Catalysed by purine-nucleoside phosphorylase: deoD.
* L-Methionine <=> L-Methionine S-oxide. L-Methionine + Thioredoxin disulfide + H2O <=> L-Methionine S-oxide + Thioredoxin (R02025, EC 1.8.4.14). Catalysed by L-methionine (R)-S-oxide reductase: MS53_0116.
* 1-(5'-Phosphoribosyl)-5-amino-4-imidazolecarboxamide <=> 5-Amino-4-imidazolecarboxyamide. 1-(5'-Phosphoribosyl)-5-amino-4-imidazolecarboxamide + Diphosphate <=> 5-Amino-4-imidazolecarboxyamide + 5-Phospho-alpha-D-ribose 1-diphosphate (R04378, EC 2.4.2.7). Catalysed by adenine phosphoribosyltransferase: apt.
* Hypoxanthine <=> Deoxyinosine. Deoxyinosine + Orthophosphate <=> Hypoxanthine + 2-Deoxy-D-ribose 1-phosphate (R02748, EC 2.4.2.1). Catalysed by purine-nucleoside phosphorylase: deoD.
* IMP <=> Hypoxanthine. IMP + Diphosphate <=> Hypoxanthine + 5-Phospho-alpha-D-ribose 1-diphosphate (R01132, EC 2.4.2.8). Catalysed by hypoxanthine phosphoribosyltransferase: hpt.
* D-Fructose 1-phosphate <=> Glycerone phosphate. D-Fructose 1-phosphate <=> Glycerone phosphate + D-Glyceraldehyde (R02568, EC 4.1.2.13). Catalysed by fructose-bisphosphate aldolase, class II: fba.
* alpha-D-Glucose 6-phosphate <=> alpha-D-Glucose. Protein N(pi)-phospho-L-histidine + D-Glucose <=> Protein histidine + alpha-D-Glucose 6-phosphate (R02738, EC 2.7.1.199). Catalysed by glucose PTS system EIICBA or EIICB component: ptsG (MS53_0147).
* Cytidine <=> Uridine. Cytidine + H2O <=> Uridine + Ammonia (R01878, EC 3.5.4.5). Catalysed by cytidine deaminase: cdd (MS53_0388).
* Cytidine <=> Cytosine. Cytidine + Orthophosphate <=> Cytosine + alpha-D-Ribose 1-phosphate (R02296, EC 2.4.2.2). Catalysed by pyrimidine-nucleoside phosphorylase: deoA.
* CDP <=> CMP. ATP + CMP <=> ADP + CDP (R00512, EC 2.7.4.25). Catalysed by CMP/dCMP kinase: cmk (MS53_0143).
* dUDP <=> dUMP. ATP + dUMP <=> ADP + dUDP (R02098, EC 2.7.4.9). Catalysed by dTMP kinase: tmk.
* dUMP <=> dCMP. dCMP + H2O <=> dUMP + Ammonia (R01663, EC 3.5.4.12). Catalysed by dCMP deaminase: comEB (MS53_0396).
* L-Serine <=> 5,10-Methylenetetrahydromethanopterin. L-Serine + 5,6,7,8-Tetrahydromethanopterin <=> 5,10-Methylenetetrahydromethanopterin + Glycine + H2O (R09099, EC 2.1.2.1). Catalysed by glycine hydroxymethyltransferase: glyA.
* alpha-D-Ribose 1-phosphate <=> D-Ribose 5-phosphate (R01057, EC 5.4.2.7). Catalysed by phosphopentomutase: deoB (MS53_0083).
* UMP <=> Uracil. UMP + Diphosphate <=> Uracil + 5-Phospho-alpha-D-ribose 1-diphosphate (R00966, EC 2.4.2.9). Catalysed by uracil phosphoribosyltransferase: upp (MS53_0309).
* Thiamin diphosphate <=> Thiamin monophosphate. Thiamin diphosphate + H2O <=> Thiamin monophosphate + Orthophosphate (R00615, EC 3.6.1.-). Catalysed by ribosome biogenesis GTPase / thiamine phosphate phosphatase: MS53_0120.
* Thiamin diphosphate <=> Thiamin triphosphate. Thiamin diphosphate + ADP <=> Thiamin triphosphate + AMP (R11319, EC 2.7.4.3). Catalysed by adenylate kinase: adk.
* D-Glucuronolactone <=> D-Glucarate. D-Glucuronolactone + NAD+ + 2 H2O <=> D-Glucarate + NADH + H+ (R02957, EC 1.2.1.3). Catalysed by aldehyde dehydrogenase (NAD+): aldA.
* Indole-3-acetaldehyde <=> Indole-3-acetate. Indole-3-acetaldehyde + NAD+ + H2O <=> Indole-3-acetate + NADH + H+ (R02678, EC 1.2.1.3). Catalysed by aldehyde dehydrogenase (NAD+): aldA.
* Nicotinate D-ribonucleoside <=> Nicotinate. Nicotinate D-ribonucleoside + Orthophosphate <=> Nicotinate + alpha-D-Ribose 1-phosphate + H+ (R02295, EC 2.4.2.1). Catalysed by purine-nucleoside phosphorylase: deoD.
* dGDP <=> dGTP. dGTP + Pyruvate <=> dGDP + Phosphoenolpyruvate (R01858, EC 2.7.1.40). Catalysed by pyruvate kinase: pyk.
* dGDP <=> dGMP. ATP + dGMP <=> ADP + dGDP (R02090, EC 2.7.4.8). Catalysed by guanylate kinase: gmk.
* dCDP <=> dCMP. ATP + dCMP <=> ADP + dCDP (R01665, EC 2.7.4.25). Catalysed by CMP/dCMP kinase: cmk.
* Thymine <=> Thymidine. Thymidine + Orthophosphate <=> Thymine + 2-Deoxy-D-ribose 1-phosphate (R01570, EC 2.4.2.2). Catalysed by pyrimidine-nucleoside phosphorylase: deoA.
* Thymidine <=> dTMP. ATP + Thymidine <=> ADP + dTMP (R01567, EC 2.7.1.21). Catalysed by thymidine kinase: tdk (MS53_0521).
* Tetrahydrobiopterin <=> 7,8-Dihydrobiopterin. Tetrahydrobiopterin + NADP+ <=> 7,8-Dihydrobiopterin + NADPH + H+ (R11765, EC 1.5.1.3). Catalysed by dihydrofolate reductase: folA.
* N-Acetylneuraminate <=> N-Acetyl-D-mannosamine. N-Acetylneuraminate <=> N-Acetyl-D-mannosamine + Pyruvate (R01811, EC 4.1.3.3). Catalysed by N-acetylneuraminate lyase: nanA (MS53_0198).
* Galactosylceramide <=> GM4. Galactosylceramide + N-Acetylneuraminate <=> GM4 + H2O (R04018, EC 3.2.1.18). Catalysed by sialidase-1: MS53_0199.
* Propanoate <=> Propanoyl phosphate. ATP + Propanoate <=> ADP + Propanoyl phosphate (R01353, EC 2.7.2.1). Catalysed by acetate kinase: ackA.
* D-Tagatose 6-phosphate <=> D-Tagatose 1,6-bisphosphate. D-Tagatose 6-phosphate + ATP <=> D-Tagatose 1,6-bisphosphate + ADP (R03236, EC 2.7.1.11). Catalysed by 6-phosphofructokinase 1: pfk.
* D-Tagatose 6-phosphate <=> D-Tagatose 1,6-bisphosphate. CTP + D-Tagatose 6-phosphate <=> CDP + D-Tagatose 1,6-bisphosphate (R03237, EC 2.7.1.11). Catalysed by 6-phosphofructokinase 1: pfk.
* D-Tagatose 6-phosphate <=> D-Tagatose 1,6-bisphosphate. UTP + D-Tagatose 6-phosphate <=> UDP + D-Tagatose 1,6-bisphosphate (R03238, EC 2.7.1.11). Catalysed by 6-phosphofructokinase 1: pfk.
* D-Tagatose 6-phosphate <=> D-Tagatose 1,6-bisphosphate. ITP + D-Tagatose 6-phosphate <=> IDP + D-Tagatose 1,6-bisphosphate (R03239, EC 2.7.1.11). Catalysed by 6-phosphofructokinase 1: pfk.
* 4-Aminobutyraldehyde <=> 4-Aminobutanoate. 4-Aminobutyraldehyde + NADP+ + H2O <=> 4-Aminobutanoate + NADPH + H+ (R01986, EC 1.2.1.3). Catalysed by aldehyde dehydrogenase (NAD+): aldA.
* 4-Aminobutyraldehyde <=> 4-Aminobutanoate. 4-Aminobutyraldehyde + NAD+ + H2O <=> 4-Aminobutanoate + NADH + H+ (R02549, EC 1.2.1.3). Catalysed by aldehyde dehydrogenase (NAD+): aldA.
* sn-Glycerol 3-phosphate <=> Glycerone phosphate. sn-Glycerol 3-phosphate + NAD+ <=> Glycerone phosphate + NADH + H+ (R00842, EC 1.1.1.94). Catalysed by glycerol-3-phosphate dehydrogenase (NAD(P)+): gpsA (MS53_0654).
* sn-Glycerol 3-phosphate <=> Glycerone phosphate. sn-Glycerol 3-phosphate + NADP+ <=> Glycerone phosphate + NADPH + H+ (R00844, EC 1.1.1.94). Catalysed by glycerol-3-phosphate dehydrogenase (NAD(P)+): gpsA.
* sn-Glycerol 3-phosphate <=> 1-Acyl-sn-glycerol 3-phosphate. Acyl phosphate + sn-Glycerol 3-phosphate <=> 1-Acyl-sn-glycerol 3-phosphate + Orthophosphate (R12241, EC 2.3.1.275). Catalysed by acyl phosphate:glycerol-3-phosphate acyltransferase: MS53_0020.
* N-Acetyl-D-glucosamine 6-phosphate <=> D-Glucosamine 6-phosphate. N-Acetyl-D-glucosamine 6-phosphate + H2O <=> D-Glucosamine 6-phosphate + Acetate (R02059, EC 3.5.1.25). Catalysed by N-acetylglucosamine-6-phosphate deacetylase: nagA (MS53_0194).
* N-Acetyl-D-glucosamine 6-phosphate <=> N-Acetyl-D-mannosamine 6-phosphate (R02087, EC 5.1.3.9). Catalysed by N-acylglucosamine-6-phosphate 2-epimerase: MS53_0197.
* CDP-diacylglycerol <=> Phosphatidylglycerophosphate. CDP-diacylglycerol + sn-Glycerol 3-phosphate <=> CMP + Phosphatidylglycerophosphate (R01801, EC 2.7.8.5). Catalysed by CDP-diacylglycerol---glycerol-3-phosphate 3-phosphatidyltransferase: pgsA (MS53_0494).
* Cardiolipin <=> Phosphatidylglycerol. 2 Phosphatidylglycerol <=> Cardiolipin + Glycerol (R07390, EC 2.7.8.-). Catalysed by cardiolipin synthase A/B: cls (MS53_0393).
* D-Glucose 6-phosphate <=> D-Fructose 6-phosphate (R00771, EC 5.3.1.9). Catalysed by glucose-6-phosphate isomerase: pgiB.
* Cys-Gly <=> Glycine + L-Cysteine. Cys-Gly + H2O <=> L-Cysteine + Glycine (R00899, EC 3.4.11.1). Catalysed by leucyl aminopeptidase: pepA-1 (MS53_0153), pepA (MS53_0154).
* R-S-Cysteinylglycine <=> S-Substituted L-cysteine. R-S-Cysteinylglycine + H2O <=> S-Substituted L-cysteine + Glycine (R04951, EC 3.4.11.1). Catalysed by leucyl aminopeptidase: pepA-1, pepA.
* L-Asparagine <=> L-Aspartate. ATP + L-Aspartate + Ammonia <=> AMP + Diphosphate + L-Asparagine (R00483, EC 6.3.1.1). Catalysed by aspartate--ammonia ligase: MS53_0338.
* Imidazole-4-acetaldehyde <=> Imidazole-4-acetate. Imidazole-4-acetaldehyde + NAD+ + H2O <=> Imidazole-4-acetate + NADH + H+ (R04065, EC 1.2.1.3). Catalysed by aldehyde dehydrogenase (NAD+): aldA.
* Nicotinamide-beta-riboside <=> Nicotinamide. Nicotinamide-beta-riboside + Orthophosphate <=> Nicotinamide + alpha-D-Ribose 1-phosphate (R02294, EC 2.4.2.1). Catalysed by purine-nucleoside phosphorylase: deoD.
* Nicotinamide D-ribonucleotide <=> NAD+. ATP + Nicotinamide D-ribonucleotide <=> Diphosphate + NAD+ (R00137, EC 2.7.7.18). Catalysed by nicotinate-nucleotide adenylyltransferase: MS53_0319.
* Deoxycytidine <=> Deoxyuridine. Deoxycytidine + H2O <=> Deoxyuridine + Ammonia (R02485, EC 3.5.4.5). Catalysed by cytidine deaminase: cdd.
* Deoxyuridine <=> dUMP. ATP + Deoxyuridine <=> ADP + dUMP (R02099, EC 2.7.1.21). Catalysed by thymidine kinase: tdk.
* Deoxyuridine <=> Uracil. Deoxyuridine + Orthophosphate <=> Uracil + 2-Deoxy-D-ribose 1-phosphate (R02484, EC 2.4.2.2, 2.4.2.1). Catalysed by pyrimidine-nucleoside phosphorylase: deoA; purine-nucleoside phosphorylase: deoD.
* beta-D-Fructose 6-phosphate <=> alpha-D-Glucose 6-phosphate. alpha-D-Glucose 6-phosphate <=> beta-D-Fructose 6-phosphate (R02740, EC 5.3.1.9). Catalysed by glucose-6-phosphate isomerase: pgiB.
* 2-Deoxy-D-ribose 1-phosphate <=> 2-Deoxy-D-ribose 5-phosphate (R02749, EC 5.4.2.7). Catalysed by phosphopentomutase: deoB.
* 2-Deoxy-D-ribose 5-phosphate <=> D-Glyceraldehyde 3-phosphate. 2-Deoxy-D-ribose 5-phosphate <=> D-Glyceraldehyde 3-phosphate + Acetaldehyde (R01066, EC 4.1.2.4). Catalysed by deoxyribose-phosphate aldolase: deoC (MS53_0445).
* Pantetheine <=> Pantetheine 4'-phosphate. ATP + Pantetheine <=> ADP + Pantetheine 4'-phosphate (R02971, EC 2.7.1.33). Catalysed by type III pantothenate kinase: MS53_0006.
* 3-Mercaptolactate <=> Mercaptopyruvate. 3-Mercaptolactate + NAD+ <=> Mercaptopyruvate + NADH + H+ (R03104, EC 1.1.1.27). Catalysed by L-lactate dehydrogenase: ldh.
* 4-Trimethylammoniobutanal <=> 4-Trimethylammoniobutanoate. 4-Trimethylammoniobutanal + NAD+ + H2O <=> 4-Trimethylammoniobutanoate + NADH + H+ (R03283, EC 1.2.1.3). Catalysed by aldehyde dehydrogenase (NAD+): aldA.
* 2',3'-Cyclic AMP <=> 3'-AMP. 2',3'-Cyclic AMP + H2O <=> 3'-AMP (R03537, EC 3.1.4.16). Catalysed by 2',3'-cyclic-nucleotide 2'-phosphodiesterase: MS53_0560.
* 2',3'-Cyclic UMP <=> 3'-UMP. 2',3'-Cyclic UMP + H2O <=> 3'-UMP (R03538, EC 3.1.4.16). Catalysed by 2',3'-cyclic-nucleotide 2'-phosphodiesterase: MS53_0560.
* D-Allose 6-phosphate <=> D-Allulose 6-phosphate (R09030, EC 5.3.1.6). Catalysed by ribose 5-phosphate isomerase B: rpiB.
* L-Selenocysteine <=> L-Alanine + Hydrogen selenide. L-Selenocysteine + Reduced acceptor <=> Hydrogen selenide + L-Alanine + Acceptor (R03599, EC 4.4.1.16). Catalysed by cysteine desulfurase / selenocysteine lyase: nifS (MS53_0322).
* Glutaminyl-tRNA <=> L-Glutamyl-tRNA(Gln). Glutaminyl-tRNA + L-Glutamate + Orthophosphate + ADP <=> L-Glutamyl-tRNA(Gln) + L-Glutamine + ATP + H2O (R03905, EC 6.3.5.7). Catalysed by aspartyl-tRNA(Asn)/glutamyl-tRNA(Gln) amidotransferase subunit A: gatA (MS53_0092); aspartyl-tRNA(Asn)/glutamyl-tRNA(Gln) amidotransferase subunit B: gatB (MS53_0091); aspartyl-tRNA(Asn)/glutamyl-tRNA(Gln) amidotransferase subunit C: gatC (MS53_0093).
* 2',3'-Cyclic CMP <=> 3'-CMP. 2',3'-Cyclic CMP + H2O <=> 3'-CMP (R03929, EC 3.1.4.16). Catalysed by 2',3'-cyclic-nucleotide 2'-phosphodiesterase: MS53_0560.
* GM3 <=> Lactosylceramide. Lactosylceramide + N-Acetylneuraminate <=> GM3 + H2O (R03491, EC 3.2.1.18). Catalysed by sialidase-1: MS53_0199.
* 5-Hydroxyindoleacetaldehyde <=> 5-Hydroxyindoleacetate. 5-Hydroxyindoleacetaldehyde + NAD+ + H2O <=> 5-Hydroxyindoleacetate + H+ + NADH (R04903, EC 1.2.1.3). Catalysed by aldehyde dehydrogenase (NAD+): aldA.
* L-Selenomethionine <=> Selenomethionyl-tRNA(Met). ATP + L-Selenomethionine + tRNA(Met) <=> AMP + Diphosphate + Selenomethionyl-tRNA(Met) (R04773, EC 6.1.1.10). Catalysed by methionyl-tRNA synthetase: metG (MS53_0303).
* 2',3'-Cyclic GMP <=> Guanosine 3'-phosphate. 2',3'-Cyclic GMP + H2O <=> Guanosine 3'-phosphate (R05135, EC 3.1.4.16). Catalysed by 2',3'-cyclic-nucleotide 2'-phosphodiesterase: MS53_0560.
* trans-3-Chloroacrylic acid <=> trans-3-Chloroallyl aldehyde. trans-3-Chloroallyl aldehyde + H2O <=> trans-3-Chloroacrylic acid + 2 H+ (R05237, EC 1.2.1.3). Catalysed by aldehyde dehydrogenase (NAD+): aldA.
* cis-3-Chloroacrylic acid <=> cis-3-Chloroallyl aldehyde. cis-3-Chloroallyl aldehyde + H2O <=> cis-3-Chloroacrylic acid + 2 H+ (R05238, EC 1.2.1.3). Catalysed by aldehyde dehydrogenase (NAD+): aldA.
* Chloroacetic acid <=> Chloroacetaldehyde. Chloroacetaldehyde + NAD+ + H2O <=> Chloroacetic acid + NADH + H+ (R05286, EC 1.2.1.3). Catalysed by aldehyde dehydrogenase (NAD+): aldA.
* (R)-Lipoate <=> Lipoyl-AMP. ATP + (R)-Lipoate <=> Diphosphate + Lipoyl-AMP (R07770, EC 6.3.1.20). Catalysed by lipoate---protein ligase: lplA.
* (R)-Lipoate <=> Enzyme N6-(lipoyl)lysine. ATP + (R)-Lipoate + [Lipoyl-carrier protein]-L-lysine <=> Protein N6-(lipoyl)lysine + AMP + Diphosphate (R11143, EC 6.3.1.20). Catalysed by lipoate---protein ligase: lplA.
* Acyl-[acyl-carrier protein] <=> Acyl phosphate. Acyl-[acyl-carrier protein] + Orthophosphate <=> Acyl phosphate + Acyl-carrier protein (R12240, EC 2.3.1.274). Catalysed by phosphate acyltransferase: plsX (MS53_0674).
* (R)-Lipoate <=> Lipoylprotein. ATP + (R)-Lipoate + Glycine cleavage system H <=> Lipoylprotein + AMP + Diphosphate (R12433, EC 6.3.1.20). Catalysed by lipoate---protein ligase: lplA.
* Dihydrolipoate <=> Dihydrolipoyl-AMP. ATP + Dihydrolipoate <=> Dihydrolipoyl-AMP + Diphosphate (R12434). Catalysed by lipoate---protein ligase: lplA.

## Other genes on the map
* atpB (MS53_0411): F-type H+-transporting ATPase subunit a [K02108]
* atpF (MS53_0409): F-type H+-transporting ATPase subunit b [K02109]
* atpE (MS53_0410): F-type H+-transporting ATPase subunit c [K02110]
* atpA-2 (MS53_0159): F-type H+/Na+-transporting ATPase subunit alpha [K02111; EC 7.1.2.2, 7.2.2.1]
* atpA (MS53_0407): F-type H+/Na+-transporting ATPase subunit alpha [K02111; EC 7.1.2.2, 7.2.2.1]
* atpA-3 (MS53_0465): F-type H+/Na+-transporting ATPase subunit alpha [K02111; EC 7.1.2.2, 7.2.2.1]
* atpD-2 (MS53_0160): F-type H+/Na+-transporting ATPase subunit beta [K02112; EC 7.1.2.2, 7.2.2.1]
* atpD (MS53_0405): F-type H+/Na+-transporting ATPase subunit beta [K02112; EC 7.1.2.2, 7.2.2.1]
* atpD-3 (MS53_0464): F-type H+/Na+-transporting ATPase subunit beta [K02112; EC 7.1.2.2, 7.2.2.1]
* atpH (MS53_0408): F-type H+-transporting ATPase subunit delta [K02113]
* atpC (MS53_0404): F-type H+-transporting ATPase subunit epsilon [K02114]
* atpG (MS53_0406): F-type H+-transporting ATPase subunit gamma [K02115]
* nagB (MS53_0193): glucosamine-6-phosphate deaminase [K02564; EC 3.5.99.6]

## Modules complete in this genome
* Glycolysis, core module involving three-carbon compounds (M00002)
* PRPP biosynthesis, ribose-5P => PRPP (M00005)
* Coenzyme A biosynthesis, pantothenate => CoA (M00120)
* F-type ATPase, prokaryotes and chloroplasts (M00157)
* Phosphate acetyltransferase-acetate kinase pathway, acetyl-CoA => acetate (M00579)
* Pyruvate oxidation, pyruvate => acetyl-CoA (M00307)
